One subsystem of 2676752.3 (emmamglass/bacterialvaginosis_interactions), a genome-scale metabolic model of Bifidobacteriaceae bacterium NR044: 13 reactions and 11 genes.
The model file names no subsystems; reactions are grouped by the subsystem or pathway that their identifiers have in BiGG, VMH, KEGG or MetaCyc, so a group may be only a fragment of its pathway.
Identifiers like lagg:B0E33_10030 are KEGG genes, often of other species, which seem to stand in for this genome's matching genes.

- 4-Guanidinobutanamide + H2O -> 4-Guanidinobutanoate + NH3 in the cytosol. 4-Guanidinobutanamide amidohydrolase (EC 3.5.1.4), encoded by lagg:B0E33_10030 or vei:Veis_0353.
- trans-4-Hydroxy-L-proline + NAD <-> 3-Hydroxy-L-1-pyrroline-5-carboxylate + NADH + 2 H+ in the cytosol. HPROa (EC 1.5.1.2), encoded by gva:HMPREF0424_0647.
- NADP + trans-4-Hydroxy-L-proline <-> NADPH + 2 H+ + 3-Hydroxy-L-1-pyrroline-5-carboxylate in the cytosol. L-hydroxyproline dehydrogenase (NADP) (EC 1.5.1.2), encoded by gva:HMPREF0424_0647.
- gamma-L-Glutamylputrescine + H2O + O2 -> gamma-glutamyl-gamma-butyraldehyde + H2O2 + NH3 in the cytosol. rxn05124 (EC 1.4.3.-, 1.4.3.M3), encoded by bac:BamMC406_5161.
- Putrescine + Acetyl-CoA -> N-Acetylputrescine + CoA + H+ in the cytosol. Acetyl-Coa:Putrescine N-Acetyltransferase (EC 2.3.1.57), encoded by vow:A9237_23535.
- (2S,4R)-2-amino-4-hydroxypentanedioate + 2-Oxoglutarate <-> (2R)-2-hydroxy-4-oxopentanedioate + L-Glutamate in the cytosol. L-erythro-4-Hydroxyglutamate:2-oxoglutarate aminotransferase (EC 2.6.1.1, 2.6.1.23), encoded by gva:HMPREF0424_1220.
- ATP + L-Glutamate <-> L-Glutamyl 5-phosphate + ADP in the cytosol. ATP-L-glutamate 5-phosphotransferase (EC 2.7.2.11), encoded by gva:HMPREF0424_1221.
- NADPH + H+ + L-Glutamyl 5-phosphate -> L-Glutamate5-semialdehyde + NADP + Phosphate in the cytosol. Glutamate-5-Semialdehyde Dehydrogenase, Glyoxysome (EC 1.2.1.41), encoded by gva:HMPREF0424_1018.
- Acetyl-CoA + L-Glutamate -> N-Acetyl-L-glutamate + CoA + H+ in the cytosol. Amino-Acid N-Acetyltransferase (EC 2.3.1.1), encoded by lacy:A4V08_33620.
- Ornithine -> L-Proline + NH3 in the cytosol. L-Ornithine Ammonia-Lyase (Cyclizing; L-Proline-Forming) (EC 4.3.1.12), encoded by car:cauri_1343.
- L-Proline + NADP <-> 1-Pyrroline-5-carboxylate + NADPH + 2 H+ in the cytosol. 1-pyrroline-5-carboxylate reductase (EC 1.5.1.2), encoded by gva:HMPREF0424_0647.
- NAD + L-Proline <-> NADH + 2 H+ + 1-Pyrroline-5-carboxylate in the cytosol. 1-pyrroline-5-carboxylate reductase (EC 1.5.1.2), encoded by gva:HMPREF0424_0647.
- L-Proline -> D-Proline in the cytosol. Proline Racemase (EC 5.1.1.4), encoded by hdi:HDIA_0807.

Genes: lagg:B0E33_10030, vei:Veis_0353, gva:HMPREF0424_0647, gva:HMPREF0424_1221, bac:BamMC406_5161, vow:A9237_23535, gva:HMPREF0424_1018, gva:HMPREF0424_1220, hdi:HDIA_0807, lacy:A4V08_33620, car:cauri_1343

Subsystem: Arginine and proline metabolism